# Biosynthesis of secondary metabolites - Martelella sp. AD-3 (part 1 of 2)
KEGG pathway maad01110
Organism: Martelella sp. AD-3 (Prokaryotes > Bacteria > Alphaproteobacteria > Martelella)
Genes are placed on KEGG's reference pathway by orthology. The organism may not use every step.
Class: Pathway map

## Valine/isoleucine biosynthesis, pyruvate => valine / 2-oxobutanoate => isoleucine (module M00019, complete in this genome)
1. Pyruvate <=> (S)-2-Acetolactate. (S)-2-Acetolactate + CO2 <=> 2 Pyruvate (R00226, EC 2.2.1.6). Catalysed by acetolactate synthase I/II/III large subunit: AZF01_00310, AZF01_01005, AZF01_08175, AZF01_17485; acetolactate synthase I/III small subunit: AZF01_08180.
2. (S)-2-Acetolactate <=> 3-Hydroxy-3-methyl-2-oxobutanoic acid (R05071, EC 1.1.1.86). Catalysed by ketol-acid reductoisomerase: AZF01_10830.
3. 3-Hydroxy-3-methyl-2-oxobutanoic acid <=> (R)-2,3-Dihydroxy-3-methylbutanoate. (R)-2,3-Dihydroxy-3-methylbutanoate + NADP+ <=> 3-Hydroxy-3-methyl-2-oxobutanoic acid + NADPH + H+ (R04440, EC 1.1.1.86). Catalysed by ketol-acid reductoisomerase: AZF01_10830.
* Alternative to steps 2-3: (S)-2-Acetolactate => (R)-2,3-Dihydroxy-3-methylbutanoate. (R)-2,3-Dihydroxy-3-methylbutanoate + NADP+ <=> (S)-2-Acetolactate + NADPH + H+ (R04439, EC 1.1.1.86). Catalysed by ketol-acid reductoisomerase: AZF01_10830.
4. (R)-2,3-Dihydroxy-3-methylbutanoate <=> 3-Methyl-2-oxobutanoic acid. (R)-2,3-Dihydroxy-3-methylbutanoate <=> 3-Methyl-2-oxobutanoic acid + H2O (R04441, EC 4.2.1.9). Catalysed by dihydroxy-acid dehydratase: AZF01_12855.
5. 3-Methyl-2-oxobutanoic acid <=> L-Valine. L-Valine + 2-Oxoglutarate <=> 3-Methyl-2-oxobutanoic acid + L-Glutamate (R01214, EC 2.6.1.42). Catalysed by branched-chain amino acid aminotransferase: AZF01_13470.
6. New starting compound: 2-Oxobutanoate <=> (S)-2-Aceto-2-hydroxybutanoate. Pyruvate + 2-Oxobutanoate <=> (S)-2-Aceto-2-hydroxybutanoate + CO2 (R08648, EC 2.2.1.6). Catalysed by acetolactate synthase I/II/III large subunit: AZF01_00310, AZF01_01005, AZF01_08175, AZF01_17485; acetolactate synthase I/III small subunit: AZF01_08180.
7. (S)-2-Aceto-2-hydroxybutanoate <=> (R)-3-Hydroxy-3-methyl-2-oxopentanoate (R05069, EC 1.1.1.86). Catalysed by ketol-acid reductoisomerase: AZF01_10830.
8. (R)-3-Hydroxy-3-methyl-2-oxopentanoate <=> (R)-2,3-Dihydroxy-3-methylpentanoate. (R)-2,3-Dihydroxy-3-methylpentanoate + NADP+ <=> (R)-3-Hydroxy-3-methyl-2-oxopentanoate + NADPH + H+ (R05068, EC 1.1.1.86). Catalysed by ketol-acid reductoisomerase: AZF01_10830.
9. (R)-2,3-Dihydroxy-3-methylpentanoate <=> (S)-3-Methyl-2-oxopentanoic acid. (R)-2,3-Dihydroxy-3-methylpentanoate <=> (S)-3-Methyl-2-oxopentanoic acid + H2O (R05070, EC 4.2.1.9). Catalysed by dihydroxy-acid dehydratase: AZF01_12855.
10. (S)-3-Methyl-2-oxopentanoic acid <=> L-Isoleucine. L-Isoleucine + 2-Oxoglutarate <=> (S)-3-Methyl-2-oxopentanoic acid + L-Glutamate (R02199, EC 2.6.1.42). Catalysed by branched-chain amino acid aminotransferase: AZF01_13470.

## Histidine biosynthesis, PRPP => histidine (module M00026, complete in this genome)
1. 5-Phospho-alpha-D-ribose 1-diphosphate <=> 1-(5-Phospho-D-ribosyl)-ATP. 1-(5-Phospho-D-ribosyl)-ATP + Diphosphate <=> ATP + 5-Phospho-alpha-D-ribose 1-diphosphate (R01071, EC 2.4.2.17). Catalysed by ATP phosphoribosyltransferase: hisG (AZF01_12930); ATP phosphoribosyltransferase regulatory subunit: hisZ (AZF01_12935).
2. 1-(5-Phospho-D-ribosyl)-ATP <=> Phosphoribosyl-AMP. 1-(5-Phospho-D-ribosyl)-ATP + H2O <=> Phosphoribosyl-AMP + Diphosphate (R04035, EC 3.6.1.31). Catalysed by phosphoribosyl-ATP pyrophosphohydrolase: AZF01_19630.
3. Phosphoribosyl-AMP <=> 5-(5-Phospho-D-ribosylaminoformimino)-1-(5-phosphoribosyl)-imidazole-4-carboxamide. Phosphoribosyl-AMP + H2O <=> 5-(5-Phospho-D-ribosylaminoformimino)-1-(5-phosphoribosyl)-imidazole-4-carboxamide (R04037, EC 3.5.4.19). Catalysed by phosphoribosyl-AMP cyclohydrolase: AZF01_13675.
4. 5-(5-Phospho-D-ribosylaminoformimino)-1-(5-phosphoribosyl)-imidazole-4-carboxamide <=> N-(5'-Phospho-D-1'-ribulosylformimino)-5-amino-1-(5''-phospho-D-ribosyl)-4-imidazolecarboxamide (R04640, EC 5.3.1.16). Catalysed by phosphoribosylformimino-5-aminoimidazole carboxamide ribotide isomerase: AZF01_19640.
5. N-(5'-Phospho-D-1'-ribulosylformimino)-5-amino-1-(5''-phospho-D-ribosyl)-4-imidazolecarboxamide <=> D-erythro-1-(Imidazol-4-yl)glycerol 3-phosphate. N-(5'-Phospho-D-1'-ribulosylformimino)-5-amino-1-(5''-phospho-D-ribosyl)-4-imidazolecarboxamide + L-Glutamine <=> D-erythro-1-(Imidazol-4-yl)glycerol 3-phosphate + 1-(5'-Phosphoribosyl)-5-amino-4-imidazolecarboxamide + L-Glutamate (R04558, EC 4.3.2.10). Catalysed by imidazole glycerol-phosphate synthase subunit HisF: AZF01_19635; imidazole glycerol-phosphate synthase subunit HisH: AZF01_19645.
6. D-erythro-1-(Imidazol-4-yl)glycerol 3-phosphate <=> 3-(Imidazol-4-yl)-2-oxopropyl phosphate. D-erythro-1-(Imidazol-4-yl)glycerol 3-phosphate <=> 3-(Imidazol-4-yl)-2-oxopropyl phosphate + H2O (R03457, EC 4.2.1.19). Catalysed by imidazoleglycerol-phosphate dehydratase: AZF01_19655.
7. 3-(Imidazol-4-yl)-2-oxopropyl phosphate <=> L-Histidinol phosphate. L-Histidinol phosphate + 2-Oxoglutarate <=> 3-(Imidazol-4-yl)-2-oxopropyl phosphate + L-Glutamate (R03243, EC 2.6.1.9). Catalysed by histidinol-phosphate aminotransferase: AZF01_01420, AZF01_11975.
8. L-Histidinol phosphate <=> L-Histidinol. L-Histidinol phosphate + H2O <=> L-Histidinol + Orthophosphate (R03013, EC 3.1.3.15). Catalysed by histidinol-phosphatase: AZF01_02935.
9. L-Histidinol <=> L-Histidinal. L-Histidinol + NAD+ <=> L-Histidinal + NADH + H+ (R03012, EC 1.1.1.23). Catalysed by histidinol dehydrogenase: AZF01_01115.
10. L-Histidinal <=> L-Histidine. L-Histidinal + H2O + NAD+ <=> L-Histidine + NADH + H+ (R01163, EC 1.1.1.23). Catalysed by histidinol dehydrogenase: AZF01_01115.

## Shikimate pathway, phosphoenolpyruvate + erythrose-4P => chorismate (module M00022, complete in this genome)
1. Phosphoenolpyruvate + D-Erythrose 4-phosphate <=> 2-Dehydro-3-deoxy-D-arabino-heptonate 7-phosphate. Phosphoenolpyruvate + D-Erythrose 4-phosphate + H2O <=> 2-Dehydro-3-deoxy-D-arabino-heptonate 7-phosphate + Orthophosphate (R01826, EC 2.5.1.54). Catalysed by 3-deoxy-7-phosphoheptulonate synthase: AZF01_11260.
2. 2-Dehydro-3-deoxy-D-arabino-heptonate 7-phosphate <=> 3-Dehydroquinate. 2-Dehydro-3-deoxy-D-arabino-heptonate 7-phosphate <=> 3-Dehydroquinate + Orthophosphate (R03083, EC 4.2.3.4). Catalysed by 3-dehydroquinate synthase: AZF01_01510.
3. 3-Dehydroquinate <=> 3-Dehydroshikimate. 3-Dehydroquinate <=> 3-Dehydroshikimate + H2O (R03084, EC 4.2.1.10). Catalysed by 3-dehydroquinate dehydratase II: AZF01_05325.
4. 3-Dehydroshikimate <=> Shikimate. Shikimate + NADP+ <=> 3-Dehydroshikimate + NADPH + H+ (R02413, EC 1.1.1.25). Catalysed by shikimate dehydrogenase: AZF01_20000.
5. Shikimate <=> Shikimate 3-phosphate. ATP + Shikimate <=> ADP + Shikimate 3-phosphate (R02412, EC 2.7.1.71). Catalysed by shikimate kinase: AZF01_01515.
6. Shikimate 3-phosphate <=> 5-O-(1-Carboxyvinyl)-3-phosphoshikimate. Phosphoenolpyruvate + Shikimate 3-phosphate <=> Orthophosphate + 5-O-(1-Carboxyvinyl)-3-phosphoshikimate (R03460, EC 2.5.1.19). Catalysed by 3-phosphoshikimate 1-carboxyvinyltransferase: AZF01_00635.
7. 5-O-(1-Carboxyvinyl)-3-phosphoshikimate <=> Chorismate. 5-O-(1-Carboxyvinyl)-3-phosphoshikimate <=> Chorismate + Orthophosphate (R01714, EC 4.2.3.5). Catalysed by chorismate synthase: AZF01_05015.

## Tryptophan biosynthesis, chorismate => tryptophan (module M00023, complete in this genome)
1. Chorismate <=> Anthranilate. Chorismate + Ammonia <=> Anthranilate + Pyruvate + H2O (R00985, EC 4.1.3.27). Catalysed by anthranilate synthase: AZF01_02135. Alternatively: Chorismate + L-Glutamine <=> Anthranilate + Pyruvate + L-Glutamate (R00986, EC 4.1.3.27). Catalysed by anthranilate synthase: AZF01_02135.
2. Anthranilate <=> N-(5-Phospho-D-ribosyl)anthranilate. N-(5-Phospho-D-ribosyl)anthranilate + Diphosphate <=> Anthranilate + 5-Phospho-alpha-D-ribose 1-diphosphate (R01073, EC 2.4.2.18). Catalysed by anthranilate phosphoribosyltransferase: AZF01_09685.
3. N-(5-Phospho-D-ribosyl)anthranilate <=> 1-(2-Carboxyphenylamino)-1-deoxy-D-ribulose 5-phosphate (R03509, EC 5.3.1.24). Catalysed by phosphoribosylanthranilate isomerase: AZF01_19910.
4. 1-(2-Carboxyphenylamino)-1-deoxy-D-ribulose 5-phosphate <=> Indoleglycerol phosphate. 1-(2-Carboxyphenylamino)-1-deoxy-D-ribulose 5-phosphate <=> Indoleglycerol phosphate + CO2 + H2O (R03508, EC 4.1.1.48). Catalysed by indole-3-glycerol phosphate synthase: AZF01_09680.
5. Indoleglycerol phosphate <=> L-Tryptophan. L-Serine + Indoleglycerol phosphate <=> L-Tryptophan + D-Glyceraldehyde 3-phosphate + H2O (R02722, EC 4.2.1.20). Catalysed by tryptophan synthase alpha chain: trpA (AZF01_19925); tryptophan synthase beta chain: AZF01_19915.

## Glyoxylate cycle (module M00012, complete in this genome)
1. Acetyl-CoA + Oxaloacetate <=> Citrate. Citrate + CoA <=> Acetyl-CoA + H2O + Oxaloacetate (R00351, EC 2.3.3.1, 2.3.3.5). Catalysed by citrate synthase: gltA (AZF01_09955), AZF01_14270; 2-methylcitrate synthase: AZF01_00590.
2. Citrate <=> cis-Aconitate. Citrate <=> cis-Aconitate + H2O (R01325, EC 4.2.1.3). Catalysed by aconitate hydratase: AZF01_15940.
3. cis-Aconitate <=> Isocitrate. Isocitrate <=> cis-Aconitate + H2O (R01900, EC 4.2.1.3). Catalysed by aconitate hydratase: AZF01_15940.
4. Isocitrate <=> Glyoxylate. Isocitrate <=> Succinate + Glyoxylate (R00479, EC 4.1.3.1). Catalysed by isocitrate/methylisocitrate lyase: AZF01_10555.
5. Acetyl-CoA + Glyoxylate <=> (S)-Malate. (S)-Malate + CoA <=> Acetyl-CoA + H2O + Glyoxylate (R00472, EC 2.3.3.9). Catalysed by malate synthase: AZF01_20960.
6. (S)-Malate <=> Oxaloacetate. (S)-Malate + NAD+ <=> Oxaloacetate + NADH + H+ (R00342, EC 1.1.1.37). Catalysed by malate dehydrogenase: AZF01_04145.

## Threonine biosynthesis, aspartate => homoserine => threonine (module M00018, complete in this genome)
1. L-Aspartate <=> 4-Phospho-L-aspartate. ATP + L-Aspartate <=> ADP + 4-Phospho-L-aspartate (R00480, EC 2.7.2.4). Catalysed by aspartate kinase: AZF01_00125, AZF01_19005.
2. 4-Phospho-L-aspartate <=> L-Aspartate 4-semialdehyde. L-Aspartate 4-semialdehyde + Orthophosphate + NADP+ <=> 4-Phospho-L-aspartate + NADPH + H+ (R02291, EC 1.2.1.11). Catalysed by aspartate-semialdehyde dehydrogenase: AZF01_00790.
3. L-Aspartate 4-semialdehyde <=> L-Homoserine. L-Homoserine + NAD+ <=> L-Aspartate 4-semialdehyde + NADH + H+ (R01773, EC 1.1.1.3). Catalysed by homoserine dehydrogenase: AZF01_11575. Alternatively: L-Homoserine + NADP+ <=> L-Aspartate 4-semialdehyde + NADPH + H+ (R01775, EC 1.1.1.3). Catalysed by homoserine dehydrogenase: AZF01_11575.
4. L-Homoserine <=> O-Phospho-L-homoserine. ATP + L-Homoserine <=> ADP + O-Phospho-L-homoserine (R01771, EC 2.7.1.39). Catalysed by homoserine kinase type II: AZF01_05105.
5. O-Phospho-L-homoserine <=> L-Threonine. O-Phospho-L-homoserine + H2O <=> L-Threonine + Orthophosphate (R01466, EC 4.2.3.1). Catalysed by threonine synthase: AZF01_05160.

## Leucine biosynthesis, 2-oxoisovalerate => 2-oxoisocaproate (module M00432, complete in this genome)
1. 3-Methyl-2-oxobutanoic acid + Acetyl-CoA <=> alpha-Isopropylmalate. alpha-Isopropylmalate + CoA <=> Acetyl-CoA + 3-Methyl-2-oxobutanoic acid + H2O (R01213, EC 2.3.3.13). Catalysed by 2-isopropylmalate synthase: AZF01_02165, AZF01_08250.
2. alpha-Isopropylmalate <=> (2R,3S)-3-Isopropylmalate. alpha-Isopropylmalate <=> 2-Isopropylmaleate + H2O (R03968, EC 4.2.1.33). Catalysed by 3-isopropylmalate/(R)-2-methylmalate dehydratase large subunit: AZF01_00275; 3-isopropylmalate/(R)-2-methylmalate dehydratase small subunit: AZF01_03515. Then: (2R,3S)-3-Isopropylmalate <=> 2-Isopropylmaleate + H2O (R04001, EC 4.2.1.33). Catalysed by 3-isopropylmalate/(R)-2-methylmalate dehydratase large subunit: AZF01_00275; 3-isopropylmalate/(R)-2-methylmalate dehydratase small subunit: AZF01_03515.
3. (2R,3S)-3-Isopropylmalate => 4-Methyl-2-oxopentanoate. (2R,3S)-3-Isopropylmalate + NAD+ <=> (2S)-2-Isopropyl-3-oxosuccinate + NADH + H+ (R04426, EC 1.1.1.85). Catalysed by 3-isopropylmalate dehydrogenase: AZF01_03545. Then: 4-Methyl-2-oxopentanoate + CO2 <=> (2S)-2-Isopropyl-3-oxosuccinate (R01652). Non-enzymatic.

## dTDP-L-Rha biosynthesis, Glc-1P => dTDP-L-Rha (module M00793, complete in this genome)
1. D-Glucose 1-phosphate <=> dTDP-glucose. dTTP + D-Glucose 1-phosphate <=> Diphosphate + dTDP-glucose (R02328, EC 2.7.7.24). Catalysed by glucose-1-phosphate thymidylyltransferase: AZF01_09180, AZF01_19020.
2. dTDP-glucose <=> dTDP-4-oxo-6-deoxy-D-glucose. dTDP-glucose <=> dTDP-4-oxo-6-deoxy-D-glucose + H2O (R06513, EC 4.2.1.46). Catalysed by dTDP-glucose 4,6-dehydratase: AZF01_09190, AZF01_19030.
3. dTDP-4-oxo-6-deoxy-D-glucose <=> dTDP-4-dehydro-beta-L-rhamnose (R06514, EC 5.1.3.13). Catalysed by dTDP-4-dehydrorhamnose 3,5-epimerase: AZF01_09195, AZF01_19035.
4. dTDP-4-dehydro-beta-L-rhamnose <=> dTDP-L-rhamnose. dTDP-L-rhamnose + NADP+ <=> dTDP-4-dehydro-beta-L-rhamnose + NADPH + H+ (R02777, EC 1.1.1.133). Catalysed by dTDP-4-dehydrorhamnose reductase: AZF01_09185, AZF01_19025.

## Cysteine biosynthesis, serine => cysteine (module M00021, complete in this genome)
1. L-Serine <=> O-Acetyl-L-serine. L-Serine + Acetyl-CoA <=> O-Acetyl-L-serine + CoA (R00586, EC 2.3.1.30). Catalysed by serine O-acetyltransferase: AZF01_11870.
2. O-Acetyl-L-serine + Hydrogen sulfide <=> L-Cysteine. O-Acetyl-L-serine + Hydrogen sulfide <=> L-Cysteine + Acetate (R00897, EC 2.5.1.47). Catalysed by cysteine synthase: AZF01_08445, AZF01_14155.

## Riboflavin biosynthesis, plants and bacteria, GTP => riboflavin/FMN/FAD (module M00125, partly present)
1. GTP <=> 2,5-Diamino-6-(5-phospho-D-ribosylamino)pyrimidin-4(3H)-one. GTP + 4 H2O <=> Formate + 2,5-Diamino-6-(5-phospho-D-ribosylamino)pyrimidin-4(3H)-one + 2 Orthophosphate (R00425, EC 3.5.4.25). Catalysed by GTP cyclohydrolase II: AZF01_18945; 3,4-dihydroxy 2-butanone 4-phosphate synthase / GTP cyclohydrolase II: AZF01_00920.
2. 2,5-Diamino-6-(5-phospho-D-ribosylamino)pyrimidin-4(3H)-one <=> 5-Amino-6-(5'-phosphoribosylamino)uracil. 2,5-Diamino-6-(5-phospho-D-ribosylamino)pyrimidin-4(3H)-one + H2O <=> 5-Amino-6-(5'-phosphoribosylamino)uracil + Ammonia (R03459, EC 3.5.4.26). Catalysed by diaminohydroxyphosphoribosylaminopyrimidine deaminase / 5-amino-6-(5-phosphoribosylamino)uracil reductase: AZF01_00915.
3. 5-Amino-6-(5'-phosphoribosylamino)uracil <=> 5-Amino-6-(5'-phospho-D-ribitylamino)uracil. 5-Amino-6-(5'-phospho-D-ribitylamino)uracil + NADP+ <=> 5-Amino-6-(5'-phosphoribosylamino)uracil + NADPH + H+ (R03458, EC 1.1.1.193). Catalysed by diaminohydroxyphosphoribosylaminopyrimidine deaminase / 5-amino-6-(5-phosphoribosylamino)uracil reductase: AZF01_00915.
4. 5-Amino-6-(5'-phospho-D-ribitylamino)uracil <=> 5-Amino-6-(1-D-ribitylamino)uracil. Reaction R07280. No gene is listed for this step.
5. New starting compound: D-Ribulose 5-phosphate <=> L-3,4-Dihydroxybutan-2-one 4-phosphate. D-Ribulose 5-phosphate <=> L-3,4-Dihydroxybutan-2-one 4-phosphate + Formate (R07281, EC 4.1.99.12). Catalysed by 3,4-dihydroxy 2-butanone 4-phosphate synthase / GTP cyclohydrolase II: AZF01_00920.
6. 5-Amino-6-(1-D-ribitylamino)uracil + L-3,4-Dihydroxybutan-2-one 4-phosphate <=> 6,7-Dimethyl-8-(D-ribityl)lumazine. 5-Amino-6-(1-D-ribitylamino)uracil + L-3,4-Dihydroxybutan-2-one 4-phosphate <=> 6,7-Dimethyl-8-(D-ribityl)lumazine + 2 H2O + Orthophosphate (R04457, EC 2.5.1.78). Catalysed by 6,7-dimethyl-8-ribityllumazine synthase: AZF01_00925.
7. 6,7-Dimethyl-8-(D-ribityl)lumazine <=> Riboflavin. 2 6,7-Dimethyl-8-(D-ribityl)lumazine <=> Riboflavin + 5-Amino-6-(1-D-ribitylamino)uracil (R00066, EC 2.5.1.9). Catalysed by riboflavin synthase: AZF01_03640.
8. Riboflavin <=> FMN. ATP + Riboflavin <=> ADP + FMN (R00549, EC 2.7.1.26). Catalysed by riboflavin kinase / FMN adenylyltransferase: AZF01_12890.
9. FMN <=> FAD. ATP + FMN <=> Diphosphate + FAD (R00161, EC 2.7.7.2). Catalysed by riboflavin kinase / FMN adenylyltransferase: AZF01_12890.

## Heme biosynthesis, plants and bacteria, glutamate => heme (module M00121, partly present)
1. L-Glutamate <=> L-Glutamyl-tRNA(Glu). tRNA(Glu) + L-Glutamate + ATP <=> L-Glutamyl-tRNA(Glu) + Diphosphate + AMP (R05578, EC 6.1.1.17). Catalysed by glutamyl-tRNA synthetase: AZF01_15210.
2. L-Glutamyl-tRNA(Glu) <=> (S)-4-Amino-5-oxopentanoate. Reaction R04109. No gene is listed for this step.
3. (S)-4-Amino-5-oxopentanoate <=> 5-Aminolevulinate. Reaction R02272. No gene is listed for this step.
4. 5-Aminolevulinate <=> Porphobilinogen. 2 5-Aminolevulinate <=> Porphobilinogen + 2 H2O (R00036, EC 4.2.1.24). Catalysed by porphobilinogen synthase: AZF01_04765.
5. Porphobilinogen <=> Hydroxymethylbilane. 4 Porphobilinogen + H2O <=> Hydroxymethylbilane + 4 Ammonia (R00084, EC 2.5.1.61). Catalysed by hydroxymethylbilane synthase: AZF01_04080.
6. Hydroxymethylbilane <=> Uroporphyrinogen III. Hydroxymethylbilane <=> Uroporphyrinogen III + H2O (R03165, EC 4.2.1.75). Catalysed by uroporphyrinogen-III synthase: AZF01_04075.
7. Uroporphyrinogen III <=> Coproporphyrinogen III. Uroporphyrinogen III <=> Coproporphyrinogen III + 4 CO2 (R03197, EC 4.1.1.37). Catalysed by uroporphyrinogen decarboxylase: AZF01_20015.
8. Coproporphyrinogen III <=> Protoporphyrinogen IX. Coproporphyrinogen III + Oxygen <=> Protoporphyrinogen IX + 2 CO2 + 2 H2O (R03220, EC 1.3.3.3). Catalysed by coproporphyrinogen III oxidase: AZF01_02245. Alternatively: Coproporphyrinogen III + 2 S-Adenosyl-L-methionine <=> Protoporphyrinogen IX + 2 CO2 + 2 L-Methionine + 2 5'-Deoxyadenosine (R06895, EC 1.3.98.3). Catalysed by oxygen-independent coproporphyrinogen III oxidase: AZF01_08625.
9. Protoporphyrinogen IX => Protoporphyrin. Protoporphyrinogen IX + 3 Acceptor <=> Protoporphyrin + 3 Reduced acceptor (R12605, EC 1.3.99.-). Catalysed by protoporphyrinogen IX oxidase: AZF01_20020.
10. Protoporphyrin <=> Heme. Protoporphyrin + Fe2+ <=> Heme + 2 H+ (R00310, EC 4.98.1.1). Catalysed by protoporphyrin/coproporphyrin ferrochelatase: hemH (AZF01_03010).

## C5 isoprenoid biosynthesis, non-mevalonate pathway (module M00096, partly present)
1. D-Glyceraldehyde 3-phosphate + Pyruvate <=> 1-Deoxy-D-xylulose 5-phosphate. Pyruvate + D-Glyceraldehyde 3-phosphate <=> 1-Deoxy-D-xylulose 5-phosphate + CO2 (R05636, EC 2.2.1.7). Catalysed by 1-deoxy-D-xylulose-5-phosphate synthase: AZF01_04975.
2. 1-Deoxy-D-xylulose 5-phosphate <=> 2-C-Methyl-D-erythritol 4-phosphate. 2-C-Methyl-D-erythritol 4-phosphate + NADP+ <=> 1-Deoxy-D-xylulose 5-phosphate + NADPH + H+ (R05688, EC 1.1.1.267). Catalysed by 1-deoxy-D-xylulose-5-phosphate reductoisomerase: AZF01_14195.
3. 2-C-Methyl-D-erythritol 4-phosphate <=> 4-(Cytidine 5'-diphospho)-2-C-methyl-D-erythritol. 2-C-Methyl-D-erythritol 4-phosphate + CTP <=> 4-(Cytidine 5'-diphospho)-2-C-methyl-D-erythritol + Diphosphate (R05633, EC 2.7.7.60). Catalysed by 2-C-methyl-D-erythritol 4-phosphate cytidylyltransferase / 2-C-methyl-D-erythritol 2,4-cyclodiphosphate synthase: ispDF (AZF01_10000).
4. 4-(Cytidine 5'-diphospho)-2-C-methyl-D-erythritol <=> 2-Phospho-4-(cytidine 5'-diphospho)-2-C-methyl-D-erythritol. 4-(Cytidine 5'-diphospho)-2-C-methyl-D-erythritol + ATP <=> 2-Phospho-4-(cytidine 5'-diphospho)-2-C-methyl-D-erythritol + ADP (R05634, EC 2.7.1.148). Catalysed by 4-diphosphocytidyl-2-C-methyl-D-erythritol kinase: AZF01_00685.
5. 2-Phospho-4-(cytidine 5'-diphospho)-2-C-methyl-D-erythritol <=> 2-C-Methyl-D-erythritol 2,4-cyclodiphosphate. 2-Phospho-4-(cytidine 5'-diphospho)-2-C-methyl-D-erythritol <=> 2-C-Methyl-D-erythritol 2,4-cyclodiphosphate + CMP (R05637, EC 4.6.1.12). Catalysed by 2-C-methyl-D-erythritol 4-phosphate cytidylyltransferase / 2-C-methyl-D-erythritol 2,4-cyclodiphosphate synthase: ispDF.
6. 2-C-Methyl-D-erythritol 2,4-cyclodiphosphate <=> 1-Hydroxy-2-methyl-2-butenyl 4-diphosphate. 2-C-Methyl-D-erythritol 2,4-cyclodiphosphate + 2 Reduced ferredoxin <=> 1-Hydroxy-2-methyl-2-butenyl 4-diphosphate + H2O + 2 Oxidized ferredoxin (R08689, EC 1.17.7.1). Catalysed by (E)-4-hydroxy-3-methylbut-2-enyl-diphosphate synthase: ispG (AZF01_20270). Alternatively: 1-Hydroxy-2-methyl-2-butenyl 4-diphosphate + H2O + Oxidized flavodoxin <=> 2-C-Methyl-D-erythritol 2,4-cyclodiphosphate + Reduced flavodoxin (R10859, EC 1.17.7.3). Catalysed by (E)-4-hydroxy-3-methylbut-2-enyl-diphosphate synthase: ispG.
7. 1-Hydroxy-2-methyl-2-butenyl 4-diphosphate <=> Isopentenyl diphosphate. 1-Hydroxy-2-methyl-2-butenyl 4-diphosphate + 2 Reduced ferredoxin + 2 H+ <=> Isopentenyl diphosphate + 2 Oxidized ferredoxin + H2O (R05884, EC 1.17.7.4). Catalysed by 4-hydroxy-3-methylbut-2-en-1-yl diphosphate reductase: AZF01_05100.
8. Isopentenyl diphosphate <=> Dimethylallyl diphosphate. Reaction R01123. No gene is listed for this step.

## Lysine biosynthesis, DAP aminotransferase pathway, aspartate => lysine (module M00527, partly present)
1. L-Aspartate <=> 4-Phospho-L-aspartate. Reaction R00480 (AZF01_00125, AZF01_19005), as in step 1 of module M00018.
2. 4-Phospho-L-aspartate <=> L-Aspartate 4-semialdehyde. Reaction R02291 (AZF01_00790), as in step 2 of module M00018.
3. L-Aspartate 4-semialdehyde <=> (2S,4S)-4-Hydroxy-2,3,4,5-tetrahydrodipicolinate. L-Aspartate 4-semialdehyde + Pyruvate <=> (2S,4S)-4-Hydroxy-2,3,4,5-tetrahydrodipicolinate + H2O (R10147, EC 4.3.3.7). Catalysed by 4-hydroxy-tetrahydrodipicolinate synthase: AZF01_07075, AZF01_08500, AZF01_14340, AZF01_15365, AZF01_15395, AZF01_21265, AZF01_22485.
4. (2S,4S)-4-Hydroxy-2,3,4,5-tetrahydrodipicolinate <=> 2,3,4,5-Tetrahydrodipicolinate. 2,3,4,5-Tetrahydrodipicolinate + NAD+ + H2O <=> (2S,4S)-4-Hydroxy-2,3,4,5-tetrahydrodipicolinate + NADH + H+ (R04198, EC 1.17.1.8). Catalysed by 4-hydroxy-tetrahydrodipicolinate reductase: AZF01_00040. Alternatively: 2,3,4,5-Tetrahydrodipicolinate + NADP+ + H2O <=> (2S,4S)-4-Hydroxy-2,3,4,5-tetrahydrodipicolinate + NADPH + H+ (R04199, EC 1.17.1.8). Catalysed by 4-hydroxy-tetrahydrodipicolinate reductase: AZF01_00040.
5. 2,3,4,5-Tetrahydrodipicolinate <=> LL-2,6-Diaminoheptanedioate. Reaction R07613. No gene is listed for this step.
6. LL-2,6-Diaminoheptanedioate <=> meso-2,6-Diaminoheptanedioate (R02735, EC 5.1.1.7). Catalysed by diaminopimelate epimerase: AZF01_00200.
7. meso-2,6-Diaminoheptanedioate <=> L-Lysine. meso-2,6-Diaminoheptanedioate <=> L-Lysine + CO2 (R00451, EC 4.1.1.20). Catalysed by diaminopimelate decarboxylase: AZF01_01365.

## Ubiquinone biosynthesis, O2-independent, prokaryotes, chorismate (+ polyprenyl-PP) => ubiquinol (module M00989, partly present)
1. Chorismate <=> 4-Hydroxybenzoate. Reaction R01302. No gene is listed for this step.
2. 4-Hydroxybenzoate + all-trans-Polyprenyl diphosphate <=> 4-Hydroxy-3-polyprenylbenzoate. all-trans-Polyprenyl diphosphate + 4-Hydroxybenzoate <=> 4-Hydroxy-3-polyprenylbenzoate + Diphosphate (R05000, EC 2.5.1.39). Catalysed by 4-hydroxybenzoate polyprenyltransferase: ubiA (AZF01_02045).
3. 4-Hydroxy-3-polyprenylbenzoate <=> 2-Polyprenylphenol. 2-Polyprenylphenol + CO2 <=> 4-Hydroxy-3-polyprenylbenzoate (R04985, EC 4.1.1.98). Catalysed by 4-hydroxy-3-polyprenylbenzoate decarboxylase: AZF01_15295; flavin prenyltransferase: AZF01_03605.
4. 2-Polyprenylphenol <=> 2-Polyprenyl-6-hydroxyphenol. 2-Polyprenylphenol + Prephenate + Acceptor <=> 2-Polyprenyl-6-hydroxyphenol + Phenylpyruvate + CO2 + Reduced acceptor (R13439, EC 1.97.1.15). Catalysed by 2-(all-trans-polyprenyl)phenol 6-hydroxylase (prephenate) UbiU: AZF01_15285; 2-(all-trans-polyprenyl)phenol 6-hydroxylase (prephenate) UbiV: AZF01_15280.
5. 2-Polyprenyl-6-hydroxyphenol <=> 2-Polyprenyl-6-methoxyphenol. 2-Polyprenyl-6-hydroxyphenol + S-Adenosyl-L-methionine <=> 2-Polyprenyl-6-methoxyphenol + S-Adenosyl-L-homocysteine (R08769, EC 2.1.1.222). Catalysed by 2-polyprenyl-6-hydroxyphenyl methylase / 3-demethylubiquinone-9 3-methyltransferase: AZF01_16950.
6. 2-Polyprenyl-6-methoxyphenol <=> 2-Methoxy-6-all-trans-polyprenyl-1,4-benzoquinol. 2-Polyprenyl-6-methoxyphenol + Prephenate + Acceptor <=> 2-Methoxy-6-all-trans-polyprenyl-1,4-benzoquinol + Phenylpyruvate + CO2 + Reduced acceptor (R13440, EC 1.97.1.15). Catalysed by 2-(all-trans-polyprenyl)phenol 6-hydroxylase (prephenate) UbiU: AZF01_15285; 2-(all-trans-polyprenyl)phenol 6-hydroxylase (prephenate) UbiV: AZF01_15280.
7. 2-Methoxy-6-all-trans-polyprenyl-1,4-benzoquinol <=> 5-Methoxy-2-methyl-3-(all-trans-polyprenyl)benzene-1,4-diol. S-Adenosyl-L-methionine + 2-Methoxy-6-all-trans-polyprenyl-1,4-benzoquinol <=> S-Adenosyl-L-homocysteine + 5-Methoxy-2-methyl-3-(all-trans-polyprenyl)benzene-1,4-diol (R09737, EC 2.1.1.201). Catalysed by demethylmenaquinone methyltransferase / 2-methoxy-6-polyprenyl-1,4-benzoquinol methylase: AZF01_13935.
8. 5-Methoxy-2-methyl-3-(all-trans-polyprenyl)benzene-1,4-diol <=> 3-Demethylubiquinol. 5-Methoxy-2-methyl-3-(all-trans-polyprenyl)benzene-1,4-diol + Prephenate + Acceptor <=> 3-Demethylubiquinol + Phenylpyruvate + CO2 + Reduced acceptor (R13441, EC 1.97.1.15). Catalysed by 2-(all-trans-polyprenyl)phenol 6-hydroxylase (prephenate) UbiU: AZF01_15285; 2-(all-trans-polyprenyl)phenol 6-hydroxylase (prephenate) UbiV: AZF01_15280.
9. 3-Demethylubiquinol <=> Ubiquinol. S-Adenosyl-L-methionine + 3-Demethylubiquinol <=> S-Adenosyl-L-homocysteine + Ubiquinol (R12657, EC 2.1.1.64). Catalysed by 2-polyprenyl-6-hydroxyphenyl methylase / 3-demethylubiquinone-9 3-methyltransferase: AZF01_16950.

## Siroheme biosynthesis, glutamyl-tRNA => siroheme (module M00846, partly present)
1. L-Glutamyl-tRNA(Glu) <=> (S)-4-Amino-5-oxopentanoate. Reaction R04109. No gene is listed for this step.
2. (S)-4-Amino-5-oxopentanoate <=> 5-Aminolevulinate. Reaction R02272. No gene is listed for this step.
3. 5-Aminolevulinate <=> Porphobilinogen. Reaction R00036 (AZF01_04765), as in step 4 of module M00121.
4. Porphobilinogen <=> Hydroxymethylbilane. Reaction R00084 (AZF01_04080), as in step 5 of module M00121.
5. Hydroxymethylbilane <=> Uroporphyrinogen III. Reaction R03165 (AZF01_04075), as in step 6 of module M00121.
6. Uroporphyrinogen III <=> Precorrin 2. 2 S-Adenosyl-L-methionine + Uroporphyrinogen III <=> 2 S-Adenosyl-L-homocysteine + Precorrin 2 (R03194, EC 2.1.1.107). Catalysed by uroporphyrin-III C-methyltransferase / precorrin-2 dehydrogenase / sirohydrochlorin ferrochelatase: AZF01_01745, AZF01_10090.
7. Precorrin 2 <=> Sirohydrochlorin. Precorrin 2 + NAD+ <=> Sirohydrochlorin + NADH + H+ (R03947, EC 1.3.1.76). Catalysed by uroporphyrin-III C-methyltransferase / precorrin-2 dehydrogenase / sirohydrochlorin ferrochelatase: AZF01_01745, AZF01_10090.
8. Sirohydrochlorin <=> Siroheme. Siroheme + 2 H+ <=> Fe2+ + Sirohydrochlorin (R02864, EC 4.99.1.4). Catalysed by uroporphyrin-III C-methyltransferase / precorrin-2 dehydrogenase / sirohydrochlorin ferrochelatase: AZF01_01745, AZF01_10090.

## Ornithine-ammonia cycle (module M00978, partly present)
1. Ammonia <=> L-Glutamine. ATP + L-Glutamate + Ammonia <=> ADP + Orthophosphate + L-Glutamine (R00253, EC 6.3.1.2). Catalysed by glutamine synthetase: AZF01_06275, glnA (AZF01_09805), AZF01_15050.
2. L-Glutamine <=> Carbamoyl phosphate. 2 ATP + L-Glutamine + HCO3- + H2O <=> 2 ADP + Orthophosphate + L-Glutamate + Carbamoyl phosphate (R00575, EC 6.3.5.5). Catalysed by carbamoyl-phosphate synthase large subunit: AZF01_13175; carbamoyl-phosphate synthase small subunit: AZF01_13145.
3. Carbamoyl phosphate <=> L-Citrulline. Carbamoyl phosphate + L-Ornithine <=> Orthophosphate + L-Citrulline (R01398, EC 2.1.3.3). Catalysed by ornithine carbamoyltransferase: AZF01_15240.
4. L-Citrulline <=> N-(L-Arginino)succinate. ATP + L-Citrulline + L-Aspartate <=> AMP + Diphosphate + N-(L-Arginino)succinate (R01954, EC 6.3.4.5). Catalysed by argininosuccinate synthase: AZF01_03625.
5. N-(L-Arginino)succinate <=> L-Arginine. N-(L-Arginino)succinate <=> Fumarate + L-Arginine (R01086, EC 4.3.2.1). Catalysed by argininosuccinate lyase: AZF01_01355, AZF01_06795.
6. L-Arginine <=> CO2 + Ammonia. Reaction R13308. No gene is listed for this step.

## Phenylalanine biosynthesis, chorismate => phenylpyruvate => phenylalanine (module M00024, partly present)
1. Chorismate <=> Prephenate (R01715, EC 5.4.99.5). Catalysed by chorismate mutase: AZF01_00230.
2. Prephenate <=> Phenylpyruvate. Prephenate <=> Phenylpyruvate + H2O + CO2 (R01373, EC 4.2.1.51). Catalysed by prephenate dehydratase: AZF01_14925.
3. Phenylpyruvate <=> L-Phenylalanine. L-Phenylalanine + 2-Oxoglutarate <=> Phenylpyruvate + L-Glutamate (R00694, EC 2.6.1.1, 2.6.1.9). Catalysed by aspartate aminotransferase: AZF01_04655; histidinol-phosphate aminotransferase: AZF01_01420, AZF01_11975.

## Trehalose biosynthesis, D-glucose-1P => trehalose (module M00565, partly present)
1. D-Glucose 1-phosphate <=> ADP-glucose. ATP + D-Glucose 1-phosphate <=> Diphosphate + ADP-glucose (R00948, EC 2.7.7.27). Catalysed by glucose-1-phosphate adenylyltransferase: AZF01_05480.
2. ADP-glucose <=> Amylose. ADP-glucose + Amylose <=> ADP + Amylose (R02421, EC 2.4.1.21). Catalysed by starch synthase: AZF01_05475.
3. Amylose <=> Starch (R02110, EC 2.4.1.18). Catalysed by 1,4-alpha-glucan branching enzyme: AZF01_05485.
4. Starch <=> Maltodextrin. Reaction R11261. No gene is listed for this step.
5. Maltodextrin <=> 1-alpha-D-[(1->4)-alpha-D-Glucosyl](n-1)-alpha-D-glucopyranoside. Reaction R01824. No gene is listed for this step.
6. 1-alpha-D-[(1->4)-alpha-D-Glucosyl](n-1)-alpha-D-glucopyranoside <=> alpha,alpha-Trehalose. Reaction R11256. No gene is listed for this step.

## C10-C20 isoprenoid biosynthesis, bacteria (module M00364, partly present)
1. Dimethylallyl diphosphate + Isopentenyl diphosphate <=> Geranyl diphosphate. Dimethylallyl diphosphate + Isopentenyl diphosphate <=> Diphosphate + Geranyl diphosphate (R01658, EC 2.5.1.1). Catalysed by farnesyl diphosphate synthase: AZF01_16975.
2. Geranyl diphosphate + Isopentenyl diphosphate <=> trans,trans-Farnesyl diphosphate. Geranyl diphosphate + Isopentenyl diphosphate <=> Diphosphate + trans,trans-Farnesyl diphosphate (R02003, EC 2.5.1.10). Catalysed by farnesyl diphosphate synthase: AZF01_16975.
3. trans,trans-Farnesyl diphosphate + Isopentenyl diphosphate <=> Geranylgeranyl diphosphate. Reaction R02061. No gene is listed for this step.

## Further reactions
* Geranylgeranyl diphosphate <=> Prephytoene diphosphate. 2 Geranylgeranyl diphosphate <=> Diphosphate + Prephytoene diphosphate (R02065, EC 2.5.1.32). Catalysed by 15-cis-phytoene synthase: AZF01_06740.
* Prephytoene diphosphate <=> 15-cis-Phytoene. Prephytoene diphosphate <=> Diphosphate + 15-cis-Phytoene (R04218, EC 2.5.1.32). Catalysed by 15-cis-phytoene synthase: AZF01_06740.
* Acetyl-CoA <=> Acetoacetyl-CoA. 2 Acetyl-CoA <=> CoA + Acetoacetyl-CoA (R00238, EC 2.3.1.9). Catalysed by acetyl-CoA C-acetyltransferase: AZF01_03795, AZF01_22050.
* trans-Anhydromevalonate 5-phosphate <=> Isopentenyl phosphate. trans-Anhydromevalonate 5-phosphate <=> Isopentenyl phosphate + CO2 (R12895, EC 4.1.1.126). Catalysed by flavin prenyltransferase: AZF01_03605.
* (5S,6S)-6-Amino-5-hydroxycyclohexa-1,3-diene-1-carboxylate <=> (1R,6S)-6-Amino-5-oxocyclohex-2-ene-1-carboxylate (R09707, EC 5.3.3.17). Catalysed by trans-2,3-dihydro-3-hydroxyanthranilate isomerase: AZF01_10800.
* 2-Phosphoglycolate <=> Glycolate. 2-Phosphoglycolate + H2O <=> Glycolate + Orthophosphate (R01334, EC 3.1.3.18). Catalysed by phosphoglycolate phosphatase: AZF01_09020, AZF01_09025, AZF01_11285, AZF01_21595.
* Glycolate + Oxygen <=> Glyoxylate + Hydrogen peroxide (R00475, EC 1.1.3.15). Catalysed by glycolate dehydrogenase FAD-linked subunit: AZF01_13025; glycolate dehydrogenase FAD-binding subunit: AZF01_13030; glycolate dehydrogenase iron-sulfur subunit: AZF01_13040.
* Hydrogen peroxide <=> Oxygen. 2 Hydrogen peroxide <=> Oxygen + 2 H2O (R00009, EC 1.11.1.6). Catalysed by catalase: AZF01_12985.
* Glycine <=> L-Serine. 5,10-Methylenetetrahydrofolate + Glycine + H2O <=> Tetrahydrofolate + L-Serine (R00945, EC 2.1.2.1). Catalysed by glycine hydroxymethyltransferase: glyA (AZF01_04780).
* Hydroxypyruvate <=> D-Glycerate. D-Glycerate + NAD+ <=> Hydroxypyruvate + NADH + H+ (R01388, EC 1.1.1.26, 1.1.1.81). Catalysed by glyoxylate reductase: AZF01_16960; glyoxylate/hydroxypyruvate reductase: AZF01_00085.
* Hydroxypyruvate <=> D-Glycerate. D-Glycerate + NADP+ <=> Hydroxypyruvate + NADPH + H+ (R01392, EC 1.1.1.79, 1.1.1.81). Catalysed by glyoxylate/hydroxypyruvate reductase: AZF01_00085.
* Glycine <=> Ammonia. Glycine + Tetrahydrofolate + NAD+ <=> 5,10-Methylenetetrahydrofolate + Ammonia + CO2 + NADH + H+ (R01221, EC 1.4.1.27). Catalysed by glycine cleavage system P protein (glycine dehydrogenase): AZF01_08995; dihydrolipoyl dehydrogenase: AZF01_04180, AZF01_10030; glycine cleavage system T protein (aminomethyltransferase): gcvT (AZF01_09005); glycine cleavage system H protein: AZF01_09000.
* Demethylmenaquinol <=> Menaquinol. Demethylmenaquinol + S-Adenosyl-L-methionine <=> Menaquinol + S-Adenosyl-L-homocysteine (R09736, EC 2.1.1.163). Catalysed by demethylmenaquinone methyltransferase / 2-methoxy-6-polyprenyl-1,4-benzoquinol methylase: AZF01_13935.
* 2-Polyprenyl-6-methoxyphenol <=> 2-Methoxy-6-all-trans-polyprenyl-1,4-benzoquinol. 2-Polyprenyl-6-methoxyphenol + Oxygen <=> 2-Methoxy-6-all-trans-polyprenyl-1,4-benzoquinol + H2O (R12658, EC 1.14.13.-). Catalysed by 2-octaprenyl-6-methoxyphenol hydroxylase: AZF01_03360, AZF01_09885.
* D-Mannose 6-phosphate <=> D-Mannose 1-phosphate (R01818, EC 5.4.2.8). Catalysed by phosphomannomutase: AZF01_00715.
* D-Mannose 1-phosphate <=> GDP-mannose. GTP + D-Mannose 1-phosphate <=> Diphosphate + GDP-mannose (R00885, EC 2.7.7.13). Catalysed by mannose-1-phosphate guanylyltransferase: cpsB (AZF01_00720), AZF01_02690.
* L-Galactose <=> L-Galactono-1,4-lactone. L-Galactose + NAD+ <=> L-Galactono-1,4-lactone + NADH + H+ (R07675, EC 1.1.1.122). Catalysed by D-threo-aldose 1-dehydrogenase: AZF01_21955.
* Glycine <=> 5-Aminolevulinate. Succinyl-CoA + Glycine <=> 5-Aminolevulinate + CoA + CO2 (R00830, EC 2.3.1.37). Catalysed by 5-aminolevulinate synthase: AZF01_14210.
* Anthraniloyl-CoA <=> 2-Methylquinolin-4-ol. Anthraniloyl-CoA + 2 Malonyl-CoA <=> 2-Methylquinolin-4-ol + 3 CO2 + 3 CoA (R12049, EC 2.3.1.-). Catalysed by acyl carrier protein: AZF01_10390.
* Indoleglycerol phosphate <=> Indole. Indoleglycerol phosphate <=> Indole + D-Glyceraldehyde 3-phosphate (R02340, EC 4.2.1.20). Catalysed by tryptophan synthase alpha chain: trpA; tryptophan synthase beta chain: AZF01_19915.
* L-Methionine <=> S-Adenosyl-L-methionine. Orthophosphate + Diphosphate + S-Adenosyl-L-methionine <=> ATP + L-Methionine + H2O (R00177, EC 2.5.1.6). Catalysed by S-adenosylmethionine synthetase: AZF01_12615.
* 2-Dehydropantoate <=> (R)-Pantoate. (R)-Pantoate + NADP+ <=> 2-Dehydropantoate + NADPH + H+ (R02472, EC 1.1.1.169). Catalysed by 2-dehydropantoate 2-reductase: AZF01_02020.
* L-Aspartate <=> beta-Alanine. L-Aspartate <=> beta-Alanine + CO2 (R00489, EC 4.1.1.15). Catalysed by glutamate decarboxylase: AZF01_20795.
* L-Arogenate <=> L-Tyrosine. L-Arogenate + NAD+ <=> L-Tyrosine + CO2 + NADH + H+ (R00732, EC 1.3.1.43). Catalysed by cyclohexadieny/prephenate dehydrogenase: AZF01_01415.
* L-Arogenate <=> L-Phenylalanine. L-Arogenate <=> L-Phenylalanine + H2O + CO2 (R00691, EC 4.2.1.51). Catalysed by prephenate dehydratase: AZF01_14925.
* L-Glutamate + L-Cysteine => gamma-L-Glutamyl-L-cysteine. ATP + L-Glutamate + L-Cysteine <=> ADP + Orthophosphate + gamma-L-Glutamyl-L-cysteine (R00894, EC 6.3.2.2). Catalysed by glutamate---cysteine ligase: AZF01_13005.
* trans,trans-Farnesyl diphosphate <=> di-trans,poly-cis-Undecaprenyl diphosphate. trans,trans-Farnesyl diphosphate + 8 Isopentenyl diphosphate <=> di-trans,poly-cis-Undecaprenyl diphosphate + 8 Diphosphate (R06447, EC 2.5.1.31). Catalysed by undecaprenyl diphosphate synthase: AZF01_08010.
* trans,trans-Farnesyl diphosphate <=> all-trans-Octaprenyl diphosphate. trans,trans-Farnesyl diphosphate + 5 Isopentenyl diphosphate <=> all-trans-Octaprenyl diphosphate + 5 Diphosphate (R09248, EC 2.5.1.90). Catalysed by octaprenyl-diphosphate synthase: AZF01_00675.
* Acyl-carrier protein + Malonyl-CoA <=> Malonyl-[acyl-carrier protein]. Malonyl-CoA + Acyl-carrier protein <=> CoA + Malonyl-[acyl-carrier protein] (R01626, EC 2.3.1.39). Catalysed by [acyl-carrier-protein] S-malonyltransferase: AZF01_10400.
